One subsystem of KBase model GCF_000016085.1, a genome-scale metabolic model of Chlorobium phaeovibrioides DSM 265: 14 reactions and 8 genes.
The model file names no subsystems; reactions are grouped by the subsystem or pathway that their identifiers have in BiGG, VMH, KEGG or MetaCyc, so a group may be only a fragment of its pathway.

reaction | equation | compartment | EC | gene rule | PMID
dimethyallyl diphosphate:NADP+ oxidoreductase | NADPH + H+ + 1-Hydroxy-2-methyl-2-butenyl 4-diphosphate => H2O + NADP + DMAPP | cytosol | 1.17.1.2 | CVIB_RS07830 | -
Isopentenyl-diphosphate delta3-delta2-isomerase | Isopentenyldiphosphate <=> DMAPP | cytosol | 5.3.3.2 | CVIB_RS07970 | -
Dimethylallyl-diphosphate:isopentenyl-diphosphate | Isopentenyldiphosphate + DMAPP => PPi + H+ + Geranyldiphosphate | cytosol | 2.5.1.1 | CVIB_RS07975 | -
Geranyl-diphosphate:isopentenyl-diphosphate geranyltrans-transferase | Isopentenyldiphosphate + Geranyldiphosphate => PPi + H+ + Farnesyldiphosphate | cytosol | 2.5.1.10 | CVIB_RS07975 | -
trans,trans-Farnesyl-diphosphate:isopentenyl-diphosphate farnesyltranstransferase | Isopentenyldiphosphate + Farnesyldiphosphate => PPi + H+ + Geranylgeranyl diphosphate | cytosol | 2.5.1.29 | CVIB_RS07975 | -
Undecaprenyl diphosphate synthase | 8 Isopentenyldiphosphate + Farnesyldiphosphate <=> 8 PPi + 8 H+ + Bactoprenyl diphosphate | cytosol | 2.5.1.31 | CVIB_RS07895 | -
(2E,6E)-farnesyl-diphosphate:isopentenyl-diphosphate farnesyltranstransferase (adding 3 isopentenyl units) | 3 Isopentenyldiphosphate + Farnesyldiphosphate => 3 PPi + 3 H+ + all-trans-Hexaprenyl diphosphate | cytosol | 2.5.1.83 | - | -
1-Deoxy-D-xylulose-5-phosphate isomeroreductase | NADP + 2-C-methyl-D-erythritol4-phosphate <=> NADPH + H+ + 1-deoxy-D-xylulose5-phosphate | cytosol | 1.1.1.267 | CVIB_RS00715 | -
1-hydroxy-2-methyl-2-(E)-butenyl 4-diphosphate reductase (dmpp) | NADH + H+ + 1-Hydroxy-2-methyl-2-butenyl 4-diphosphate => H2O + NAD + DMAPP | cytosol | 1.17.1.2 | CVIB_RS07830 | -
isopentenyl-diphosphate:NAD+ oxidoreductase | NADH + H+ + 1-Hydroxy-2-methyl-2-butenyl 4-diphosphate => H2O + NAD + Isopentenyldiphosphate | cytosol | 1.17.1.2 | CVIB_RS07830 | -
CTP: 2-C-Methyl-D-erythritol 4-phosphate cytidylyltransferase | CTP + 2-C-methyl-D-erythritol4-phosphate <=> PPi + 4--cytidine5-diphospho-2-C-methyl-D-erythritol | cytosol | 2.7.7.60 | CVIB_RS05380 | -
ATP:4-(Cytidine 5'-diphospho)-2-C-methyl-D-erythritol 2-phosphotransferase | ATP + 4--cytidine5-diphospho-2-C-methyl-D-erythritol <=> ADP + H+ + 2-phospho-4--cytidine5-diphospho-2-C-methyl-D-erythritol | cytosol | 2.7.1.148 | CVIB_RS06835 | -
2-Phospho-4-(cytidine 5'-diphospho)-2-C-methyl-D-erythritol CMP-lyase (cyclizing) | 2-phospho-4--cytidine5-diphospho-2-C-methyl-D-erythritol <=> CMP + 2-C-methyl-D-erythritol2-4-cyclodiphosphate | cytosol | 4.6.1.12 | CVIB_RS07170 | -
isopentenyl-diphosphate:NAD(P)+ oxidoreductase | NADPH + H+ + 1-Hydroxy-2-methyl-2-butenyl 4-diphosphate => H2O + NADP + Isopentenyldiphosphate | cytosol | 1.17.1.2 | CVIB_RS07830 | -

Genes: CVIB_RS07830, CVIB_RS07975, CVIB_RS00715, CVIB_RS07970, CVIB_RS07170, CVIB_RS06835, CVIB_RS05380, CVIB_RS07895

Subsystem: Terpenoid backbone biosynthesis